818.0 (lanl/friendlyNets): ubiquinol-8 biosynthesis (eukaryotic)
Organism: Bacteroides thetaiotaomicron
3 reactions.
The model file names no subsystems; reactions are grouped by the subsystem or pathway that their identifiers have in BiGG, VMH, KEGG or MetaCyc, so a group may be only a fragment of its pathway.

1. RXN-9277 (rxn25474_c0), EC 1.14.13.-
   NADPH + O2 + H+ + 3-Octaprenyl-4-hydroxybenzoate → 3,4-dihydroxy-5-all-trans-octaprenylbenzoate + H2O + NADP  (cytosol)

2. 3-octaprenyl-4,5-dihydroxybenzoate methyltransferase (rxn22114_c0), EC 2.1.1.114
   S-Adenosyl-L-methionine + 3,4-dihydroxy-5-all-trans-octaprenylbenzoate → S-Adenosyl-homocysteine + H+ + 3-(3,7,11,15,19,23-octamethyltetracosa-2,6,10,14,18,22-hexaenyl) -4-hydroxy-5-methoxy-benzoic acid  (cytosol)

3. RXN-9283 (rxn25479_c0), EC 4.1.1.-
   3-(3,7,11,15,19,23-octamethyltetracosa-2,6,10,14,18,22-hexaenyl) -4-hydroxy-5-methoxy-benzoic acid + H+ → CO2 + 2-Octaprenyl-6-methoxyphenol  (cytosol)